. (ModelSEED/MicrobiomeNotebooks): genome-scale metabolic model of [Eubacterium] siraeum DSM 15702
File Eubacterium-siraeum-DSM-15702-MAF-2 in the GitHub repository ModelSEED/MicrobiomeNotebooks.

The model has 963 reactions, 943 metabolites and 587 genes. Metabolites by compartment: cytosol 857, extracellular 86.
The model file names no subsystems; reactions are grouped by the subsystem or pathway that their identifiers have in BiGG, VMH, KEGG or MetaCyc, so a group may be only a fragment of its pathway.

Subsystems (reactions, genes):
- Reactions with no subsystem: 231, 184
- Transport: 92, 85
- Exchange and demand reactions: 88, 0
- Pyrimidine metabolism: 52, 32
- Purine metabolism: 49, 37
- Fatty acid biosynthesis: 37, 13
- Galactose metabolism: 23, 20
- Arginine and proline metabolism: 17, 30
- Phenylalanine, tyrosine and tryptophan biosynthesis: 17, 11
- Cysteine and methionine metabolism: 16, 15
- Lysine biosynthesis: 16, 10
- Nicotinate and nicotinamide metabolism: 15, 11
- Glycine, serine and threonine metabolism: 15, 11
- Alanine, aspartate and glutamate metabolism: 14, 17
- Glycolysis / Gluconeogenesis: 14, 20
- Methane metabolism: 13, 4
- Valine, leucine and isoleucine biosynthesis: 13, 10
- Pantothenate and CoA biosynthesis: 12, 5
- Histidine metabolism: 10, 11
- One carbon pool by folate: 10, 7
- Terpenoid backbone biosynthesis: 10, 6
- Amino sugar and nucleotide sugar metabolism: 9, 9
- Citrate cycle (TCA cycle): 8, 9
- Vitamin B6 metabolism: 8, 6
- Starch and sucrose metabolism: 8, 11
- Glycerophospholipid metabolism: 8, 2
- Thiamine metabolism: 7, 6
- Propanoate metabolism: 7, 9
- Folate biosynthesis: 7, 2
- Peptidoglycan biosynthesis: 6, 4
- Pentose and glucuronate interconversions: 6, 5
- Fructose and mannose metabolism: 6, 6
- Riboflavin metabolism: 6, 1
- Pentose phosphate pathway: 6, 7
- Pyruvate metabolism: 6, 7
- Porphyrin and chlorophyll metabolism: 6, 1
- biotin biosynthesis I: 6, 4
- methanofuran biosynthesis: 6, 0
- Nitrogen metabolism: 5, 3
- Glyoxylate and dicarboxylate metabolism: 5, 6
- Valine, leucine and isoleucine degradation: 4, 2
- Phenylalanine metabolism: 4, 9
- archaetidylserine and archaetidylethanolamine biosynthesis: 4, 0
- Streptomycin biosynthesis: 3, 3
- Lysine degradation: 3, 2
- Glycerolipid metabolism: 3, 3
- Taurine and hypotaurine metabolism: 3, 1
- Carbon fixation in photosynthetic organisms: 2, 3
- Biotin metabolism: 2, 2
- D-Glutamine and D-glutamate metabolism: 2, 3
- D-Alanine metabolism: 2, 4
- Lipopolysaccharide biosynthesis: 2, 3
- coenzyme M biosynthesis I: 2, 0
- beta-Alanine metabolism: 2, 0
- archaetidylinositol biosynthesis: 2, 0
- methylglyoxal degradation VI: 1, 1
- Biosynthesis of siderophore group nonribosomal peptides: 1, 1
- (aminomethyl)phosphonate degradation: 1, 2
- D-arabinose degradation II: 1, 1
- Fatty Acid Degradation: 1, 2
- L-lysine biosynthesis I: 1, 1
- Ubiquinone and other terpenoid-quinone biosynthesis: 1, 3
- rubber biosynthesis: 1, 1
- glycerol degradation V: 1, 1
- Glutathione metabolism: 1, 2
- ophiobolin F biosynthesis: 1, 1
- Sulfur metabolism: 1, 1
- Aminobenzoate degradation: 1, 1
- 9-decynoate biosynthesis: 1, 2
- sedoheptulose bisphosphate bypass: 1, 3
- lactate biosynthesis (archaea): 1, 1
- pyruvate fermentation to acetate and lactate I: 1, 1
- S-methyl-5'-thioadenosine degradation III: 1, 1
- superpathway of branched chain amino acid biosynthesis: 1, 1
- ATP biosynthesis: 1, 9
- thiamine diphosphate biosynthesis I (E. coli): 1, 1
- methylerythritol phosphate pathway I: 1, 1
- superpathway of fucose and rhamnose degradation: 1, 1
- thioredoxin pathway: 1, 2
- thiazole biosynthesis I (facultative anaerobic bacteria): 1, 1
- glycogen degradation I: 1, 3
- thiazole component of thiamine diphosphate biosynthesis I: 1, 3
- tetrahydromethanopterin biosynthesis: 1, 1
- Tryptophan metabolism: 1, 0
- aminopropanol phosphate biosynthesis II: 1, 0
- L-lysine degradation VII: 1, 0
- superpathway of chorismate metabolism: 1, 0
- Tyrosine metabolism: 1, 0

Biomass reaction GramNegativeBiomass: 0.0332 DNA + 0.6256 Protein + 0.2202 mRNA + 0.00548423 CoM + 0.00548423 5-O-({[(2S)-1-{[(1S)-1-carboxylato-4-{[(1S)-1-carboxylato-4-{[(1S)-1,3-dicarboxylatopropyl]amino}-4-oxobutyl]amino}-4-oxobutyl]amino}-1-oxopropan-2-yl]oxy}phosphinato)-1-deoxy-1-(8-hydroxy-2,4-dioxo-2H-pyrimido[4,5-b]quinolin-3-id-10(4H)-yl)-D-ribitol + 0.00548423 Calomide + 0.00548423 HTP + 0.00548423 Tetrahydrofolate + 0.00548423 Acetyl-CoA + 0.00548423 CoA + 0.00548423 NAD + 0.00548423 NADH + 0.00548423 NADP + 0.00548423 NADPH + 0.00548423 Succinyl-CoA + 0.00548423 methanofuran b + 0.00548423 Putrescine + 0.00548423 Spermidine + 0.00548423 ACP + 0.0106068 2,3-bis-O-geranylgeranyl-sn-glycero-1-phosphoethanolamine + 0.0106068 (2S)-2,3-bis{[(3R,7R,11R)-3,7,11,15-tetramethylhexadecyl]oxy}propyl (1S,2R,3S,4S,5R,6R)-2,3,4,6-tetrahydroxy-5-(phosphonatooxy)cyclohexyl phosphate + 0.0106068 2,3-O-diphytanyl-sn-glycero-1-phospho-myo-inositol + 0.0106068 2,3-O-phytanyl-sn-glycero-1-phosphoethanolamine + 0.0106068 (2S,8S,12E,16E,20E)-2-azaniumyl-13,17,21,25-tetramethyl-5-oxido-8-{[(2E,6E,10E)-3,7,11,15-tetramethylhexadeca-2,6,10,14-tetraen-1-yl]oxy}-4,6,10-trioxa-5-phosphahexacosa-12,16,20,24-tetraen-1-oate 5-oxide + 0.0106068 (2S,8S,13R,17R,21R)-2-azaniumyl-13,17,21,25-tetramethyl-5-oxido-8-{[(3R,7R,11R)-3,7,11,15-tetramethylhexadecyl]oxy}-4,6,10-trioxa-5-phosphahexacosan-1-oate 5-oxide + 0.00432681 UDP-glucose + 0.00432681 UDP-galactose + 0.00432681 UDP-N-acetyl-D-galactosamine + 0.00432681 UDPglucuronate + 40 ATP + 40 H2O => 0.00548423 Dimethylbenzimidazole + 0.00548423 Cobinamide + 39.9945 ADP + 0.00548423 apo-ACP + 39.9945 Phosphate + 40 H+ + Biomass